Mismatch repair - Bifidobacterium breve 12L
KEGG pathway bbre03430
Organism: Bifidobacterium breve 12L (Prokaryotes > Bacteria > Actinomycetota > Bifidobacterium)
Projected from a reference pathway through KEGG orthologs, so not all of it need apply to this organism.
Class: Genetic Information Processing > Replication and repair

[Genes]
* B12L_0815: ATP-dependent DNA helicase pcrA [K03657; EC 5.6.2.4]
* B12L_0569: DNA helicase [K03657; EC 5.6.2.4]
* B12L_1460: ATP-dependent DNA helicase rep [K03657; EC 5.6.2.4]
* B12L_0424: ATP-dependent DNA helicase, UvrD/REP family [K03657; EC 5.6.2.4]
* xseA (B12L_1373): Exodeoxyribonuclease VII large subunit [K03601; EC 3.1.11.6]
* B12L_1374: Exodeoxyribonuclease VII small subunit [K03602; EC 3.1.11.6]
* B12L_1391: Single-strand DNA binding protein [K03111]
* B12L_0217: Single-strand DNA binding protein [K03111]
* dnaE (B12L_1243): DNA polymerase III alpha subunit [K02337; EC 2.7.7.7]
* dnaN (B12L_0002): DNA polymerase III, beta chain [K02338; EC 2.7.7.7]
* dnaX (B12L_0133): DNA polymerase III subunit gamma/tau [K02343; EC 2.7.7.7]
* holA (B12L_1024): DNA polymerase III, delta subunit [K02340; EC 2.7.7.7]
* B12L_0164: DNA polymerase III, delta' subunit [K02341; EC 2.7.7.7]
* B12L_0552: DNA polymerase III alpha subunit [K02342; EC 2.7.7.7]
* ligA (B12L_0586): NAD-dependent DNA ligase [K01972; EC 6.5.1.2]
* B12L_1074: adenine-specific DNA methyltransferase [K06223; EC 2.1.1.72]
